UDP-alpha-D-galactose biosynthesis in Bifidobacterium animalis
Subsystem of YL2 (AGStecher/OMM12-Resource), a genome-scale metabolic model of Bifidobacterium animalis. It holds 3 reactions and 1 gene.

1. UDPglucose 4-epimerase (rxn00214_c0), EC 5.1.3.2
   UDP-glucose ⇌ UDP-galactose  (cytosol)
   Genes: QQQ90483_1
   MetaNetX MNXR105057

2. UDP-N-acetyl-D-glucosamine 4-epimerase (rxn00295_c0), EC 5.1.3.2
   UDP-N-acetylglucosamine ⇌ UDP-N-acetyl-D-galactosamine  (cytosol)
   Genes: QQQ90483_1
   KEGG R00418; MetaNetX MNXR105027

3. dTDPglucose 4-epimerase (rxn02138_c0), EC 5.1.3.2
   dTDPglucose ⇌ dTDP-galactose  (cytosol)
   Genes: QQQ90483_1
   KEGG R02984; MetaNetX MNXR107867